Protein export - Staphylococcus aureus subsp. aureus USA300_TCH1516 (CA-MRSA)
KEGG pathway sax03060
Organism: Staphylococcus aureus subsp. aureus USA300_TCH1516 (CA-MRSA) (Prokaryotes > Bacteria > Bacilli > Staphylococcus)
Projected from a reference pathway through KEGG orthologs, so not all of it need apply to this organism.
Class: Genetic Information Processing > Folding, sorting and degradation

## Genes
secY1 (USA300HOU_2221): Sec family Type I general secretory pathway preprotein translocase SecY [K03076]
secY2 (USA300HOU_2653): Sec family Type I general secretory pathway protein SecY [K03076]
secE (USA300HOU_0529): possible Sec family Type I general secretory pathway preprotein translocase subunit SecE [K03073]
secG (USA300HOU_0808): possible Sec family Type I general secretory protein SecG [K03075]
secDF (USA300HOU_1636): RND superfamily resistance-nodulation-cell division protein:proton (H+) antiporter [K12257]
yajC (USA300HOU_1637): Sec family Type I general secretory pathway preprotein translocase subunit YajC [K03210]
USA300HOU_2087: hypothetical membrane protein [K03217]
secA1 (USA300HOU_0780): Sec family Type I general secretory pathway preprotein translocase subunit SecA [K03070; EC 7.4.2.8]
secA2 (USA300HOU_2649): Sec family Type I general secretory pathway protein SecA [K03070; EC 7.4.2.8]
srp (USA300HOU_nc0002): bacterial signal recognition particle RNA [K01983]
ftsY (USA300HOU_1172): Sec family Type I general secretory pathway protein signal recognition particle protein FtsY [K03110]
USA300HOU_0368: Tat family twin arginine targeting transporter TatA [K03116]
USA300HOU_0367: Tat family twin arginine targeting transporter TatC [K03118]
spsA (USA300HOU_0923): Sec family Type I general secretory pathway S26 family signal peptidase I [K03100; EC 3.4.21.89]
spsB (USA300HOU_0924): Sec family Type I general secretory pathway S26 family signal peptidase I [K03100; EC 3.4.21.89]
lspA (USA300HOU_1133): A8 family signal peptidase II [K03101; EC 3.4.23.36]
